AGORA2 Streptococcus pneumoniae GA41317: Arginine and proline metabolism
Organism: Streptococcus pneumoniae GA41317
14 reactions and 10 genes.

reaction | equation | compartment | EC | gene rule | PMID
5DOAN: 5-deoxyadenosine nuclosidase | 5-Deoxyadenosine + Water → 5-deoxyribose + Adenine | cytosol | - | - | -
ADMDC: Adenosylmethionine Decarboxylase | S-Adenosyl-L-methionine + proton → S-Adenosylmethioninamine + Carbon dioxide | cytosol | 4.1.1.50 | - | -
ARGDA: Arginine deiminase | L-arginine + Water → L-citrulline + Ammonium | cytosol | 3.5.3.6 | SPAR69_RS13625 | -
ARGDC: arginine decarboxylase | L-arginine + proton → agmatinium(2+) + Carbon dioxide | cytosol | 4.1.1.19 | SPAR69_RS07645 | -
AGMD: Agmantine deiminase | agmatinium(2+) + Water → N-Carbamoylputrescine + Ammonium | cytosol | 3.5.3.12 | SPAR69_RS07675 | -
CBMKr: Carbamate kinase | ATP + Carbon dioxide + Ammonium ⇌ ADP + Carbamoyl phosphate + 2 proton | cytosol | 2.7.2.2 | SPAR69_RS13635 | -
EHGLAT: L-Erythro-4-Hydroxyglutamate:2-Oxoglutarate Aminotransferase | 2-Oxoglutarate + erythro-4-hydroxy-L-glutamate(1-) → 4-hydroxy-2-oxoglutarate(2-) + L-glutamate | cytosol | 2.6.1.1 | SPAR69_RS10555 | -
DDPGA: 2-dehydro-3-deoxy-phosphogluconate aldolase | 4-hydroxy-2-oxoglutarate(2-) ⇌ glyoxylate + Pyruvate | cytosol | 4.1.2.14 | SPAR69_RS05055 and SPAR69_RS05055 | -
GLU5K: glutamate 5-kinase | ATP + L-glutamate → ADP + L-Glutamate 5-phosphate | cytosol | 2.7.2.11 | 760810.3.928.peg | -
G5SDr: Glutamate-5-semialdehyde dehydrogenase, reversible | L-Glutamate 5-phosphate + proton + Nicotinamide adenine dinucleotide phosphate - reduced ⇌ L-Glutamate 5-semialdehyde + Nicotinamide adenine dinucleotide phosphate + hydrogenphosphate | cytosol | 1.2.1.41 | 760810.3.929.peg | -
MTAN: methylthioadenosine nucleosidase | 5-Methylthioadenosine + Water → 5-Methylthio-D-ribose + Adenine | cytosol | 3.2.2.16 | SPAR69_RS08025 and SPAR69_RS08025 | -
ORNTA: ornithine transaminase | 2-Oxoglutarate + Ornithine → L-Glutamate 5-semialdehyde + L-glutamate | cytosol | 2.6.1.13 | - | -
P5CRyr: L-ProlineNADP+ 5-oxidoreductase | Nicotinamide adenine dinucleotide phosphate + L-proline ⇌ 1-Pyrroline-5-carboxylate + 2 proton + Nicotinamide adenine dinucleotide phosphate - reduced | cytosol | 1.5.1.2 | SPAR69_RS07735 | -
PRO1x: L-ProlineNAD+ 5-Oxidoreductase | Nicotinamide adenine dinucleotide + L-proline → 1-Pyrroline-5-carboxylate + 2 proton + Nicotinamide adenine dinucleotide - reduced | cytosol | 1.5.1.2, 1.5.99.8 | SPAR69_RS07735 | -

Genes: SPAR69_RS07675, SPAR69_RS13625, SPAR69_RS07645, SPAR69_RS13635, SPAR69_RS05055, SPAR69_RS10555, 760810.3.929.peg, 760810.3.928.peg, SPAR69_RS08025, SPAR69_RS07735